Benzoate degradation in an organism or community that the file does not name
Subsystem of agita_genomic (mishakula-group/Dechloromonas_agitata_GSM), a genome-scale metabolic model of an organism or community that the file does not name. It holds 4 reactions and 3 genes.
The model file names no subsystems; reactions are grouped by the subsystem or pathway that their identifiers have in BiGG, VMH, KEGG or MetaCyc, so a group may be only a fragment of its pathway.

1. 4-hydroxy-4-methyl-2-oxoglutarate pyruvate-lyase (pyruvate-forming), EC 4.1.3.17
   Parapyruvate0 [agitata_c] + 0.01 agitata_rxn00004_agitata_c0_agitata_c upper bound [fraction_reaction] ⇌ 2 Pyruvate0 [agitata_c] + 0.01 agitata_rxn00004_agitata_c0_agitata_c lower bound [fraction_reaction]
   Genes: agitata_NZ_KI912532_1_3464322_3464807

2. 4-carboxy-4-hydroxy-2-oxoadipate oxaloacetate-lyase (pyruvate-forming), EC 4.1.3.17
   4-Carboxy-4-hydroxy-2-oxoadipate0 [agitata_c] + 0.01 agitata_rxn00255_agitata_c0_agitata_c upper bound [fraction_reaction] ⇌ Oxaloacetate0 [agitata_c] + Pyruvate0 [agitata_c] + 0.01 agitata_rxn00255_agitata_c0_agitata_c lower bound [fraction_reaction]
   Genes: agitata_NZ_KI912532_1_3464322_3464807

3. Succinyl-CoA:acetyl-CoA C-acyltransferase, EC 2.3.1.16
   CoA0 [agitata_c] + 3-Oxoadipyl-CoA0 [agitata_c] + 0.01 agitata__3OXCOAT_agitata_c lower bound [fraction_reaction] → Acetyl-CoA0 [agitata_c] + Succinyl-CoA0 [agitata_c]
   Genes: agitata_NZ_KI912532_1_2268105_2269373

4. 2-Hydroxymuconate semialdehyde:NAD+ 6-oxidoreductase, EC 1.2.1.85
   2-Hydroxymuconic semialdehyde0 [agitata_c] + H2O0 [agitata_c] + NAD0 [agitata_c] + 0.01 agitata_rxn01993_agitata_c0_agitata_c upper bound [fraction_reaction] ⇌ 2-Hydroxymuconate0 [agitata_c] + 2 H+0 [agitata_c] + NADH0 [agitata_c] + 0.01 agitata_rxn01993_agitata_c0_agitata_c lower bound [fraction_reaction]
   Genes: agitata_NZ_KI912532_1_1972421_1970919